One subsystem of 1596.253 (emmamglass/ProbioticsAndWomensHealth), a genome-scale metabolic model of Lactobacillus gasseri: 5 reactions and 5 genes.
The model file names no subsystems; reactions are grouped by the subsystem or pathway that their identifiers have in BiGG, VMH, KEGG or MetaCyc, so a group may be only a fragment of its pathway.
The model names genes by KEGG entries, such as gah:GAH_01892. These are probably homologs, not this organism's own genes.

1. (2S)-Lactyl-2-Diphospho-5'-Guanosine:7,8-Didemethyl-8-Hydroxy-5-Deazariboflavin Lactylphosphotransferase, EC 2.7.8.28
   7,8-didemethyl-8-hydroxy-5-deazariboflavin + lactyl-(2)-diphospho-(5')-guanosine → 10-[(2S,3S,4R)-5-{[(1S)-1-carboxylatoethyl phosphonato]oxy}-2,3,4-trihydroxypentyl]-8-hydroxy- 2,4-dioxo-2H,3H,4H,10H-pyrimido[4,5-b]quinolin-3-ide + GMP + H+  (cytosol)
   Genes: gah:GAH_01892

2. 5,10-methylenetetrahydromethanopterin:glycine hydroxymethyltransferase, EC 2.1.2.-, 2.1.2.1
   H4MPT + L-Serine ⇌ 5,10-Methylenetetrahydromethanopterin + H2O + Glycine  (cytosol)
   Genes: lga:LGAS_0256

3. Fructose-Bisphosphate Aldolase, Putative, EC 4.1.2.13
   Glycerone-phosphate + Glyceraldehyde3-phosphate ⇌ D-fructose-1,6-bisphosphate  (cytosol)
   Genes: lga:LGAS_0467

4. Phosphofructokinase, EC 2.7.1.11
   ATP + D-fructose-6-phosphate ⇌ ADP + H+ + D-fructose-1,6-bisphosphate  (cytosol)
   Genes: lga:LGAS_0881

5. S-FORMYLGLUTATHIONE-HYDROLASE-RXN, EC 3.1.2.12
   S-Formylglutathione + H2O ⇌ GSH + Formate + H+  (cytosol)
   Genes: srd:SD10_06820

Genes: gah:GAH_01892, lga:LGAS_0256, lga:LGAS_0467, lga:LGAS_0881, srd:SD10_06820

Subsystem: Methane metabolism